ROS detoxification in Acinetobacter baumannii TYTH 1
Subsystem of AGORA2 Acinetobacter baumannii TYTH 1, a genome-scale metabolic model of Acinetobacter baumannii TYTH 1, version 2.01. It holds 3 reactions and 9 genes.

1. Superoxide Dismutase, EC 1.15.1.1
   2 H+ + 2 superoxide => Hydrogen peroxide + O2  (cytosol)
   Genes: M3Q_RS14200 or M3Q_RS18135

2. hydrogen peroxide reductase (thioredoxin), EC 1.11.1.7
   Hydrogen peroxide + Reduced thioredoxin => 2 H2O + Oxidized thioredoxin  (cytosol)
   Genes: M3Q_RS04330 or M3Q_RS17270

3. Hydrogen-Peroxide:Hydrogen-Peroxide Oxidoreductase Ec:1.11.1.6
   2 Hydrogen peroxide => 2 H2O + O2  (cytosol)
   Genes: M3Q_RS10935 or M3Q_RS03370 or M3Q_RS09045 or M3Q_RS11555 or M3Q_RS08715

Genes: M3Q_RS14200, M3Q_RS18135, M3Q_RS04330, M3Q_RS17270, M3Q_RS10935, M3Q_RS03370, M3Q_RS09045, M3Q_RS11555, M3Q_RS08715